putrescine biosynthesis II in Phycisphaera mikurensis
Subsystem of Phycisphaera-mikurensis (paromita98/RECONSTRUCTION-OF-GENOME-SCALE-METABOLIC-MODEL), a genome-scale metabolic model of Phycisphaera mikurensis. It holds 3 reactions and 2 genes.

1. L-arginine carboxy-lyase (agmatine-forming) (rxn00405_c0), EC 4.1.1.19
   H+ + L-Arginine => CO2 + Agmatine  (cytosol)
   Genes: NC_017080_1_3183679_3181712

2. Agmatine iminohydrolase (rxn01029_c0), EC 3.5.3.12
   H2O + Agmatine => NH3 + N-Carbamoylputrescine  (cytosol)

3. N-Carbamoylputrescine amidohydrolase (rxn00853_c0), EC 3.5.1.53
   2 H+ + H2O + N-Carbamoylputrescine => CO2 + NH3 + Putrescine  (cytosol)
   Genes: NC_017080_1_2999761_3000630